Microbial metabolism in diverse environments - Actinobacillus pleuropneumoniae L20 (serotype 5b) (part 1 of 2)
KEGG pathway apl01120
Organism: Actinobacillus pleuropneumoniae L20 (serotype 5b) (Prokaryotes > Bacteria > other Gammaproteobacteria > Actinobacillus)
Derived from the reference map by orthology, which does not show that the pathway is active here.
Class: Pathway map

## Pentose phosphate pathway (Pentose phosphate cycle) (module M00004, complete in this genome)
1) beta-D-Glucose 6-phosphate <=> D-Glucono-1,5-lactone 6-phosphate. beta-D-Glucose 6-phosphate + NADP+ <=> D-Glucono-1,5-lactone 6-phosphate + NADPH + H+ (R02736, EC 1.1.1.363, 1.1.1.49). Catalysed by glucose-6-phosphate 1-dehydrogenase: zwf (APL_1311). Alternatively: beta-D-Glucose 6-phosphate + NAD+ <=> D-Glucono-1,5-lactone 6-phosphate + NADH + H+ (R10907, EC 1.1.1.363). Catalysed by glucose-6-phosphate 1-dehydrogenase: zwf.
2) D-Glucono-1,5-lactone 6-phosphate <=> 6-Phospho-D-gluconate. D-Glucono-1,5-lactone 6-phosphate + H2O <=> 6-Phospho-D-gluconate (R02035, EC 3.1.1.31). Catalysed by 6-phosphogluconolactonase: pgl (APL_1310).
3) 6-Phospho-D-gluconate <=> D-Ribulose 5-phosphate. 6-Phospho-D-gluconate + NADP+ <=> D-Ribulose 5-phosphate + CO2 + NADPH + H+ (R01528, EC 1.1.1.44). Catalysed by 6-phosphogluconate dehydrogenase: gnd (APL_1305). Alternatively: 6-Phospho-D-gluconate + NAD+ <=> D-Ribulose 5-phosphate + CO2 + NADH + H+ (R10221, EC 1.1.1.343). Catalysed by 6-phosphogluconate dehydrogenase: gnd.
4) D-Ribulose 5-phosphate <=> D-Xylulose 5-phosphate (R01529, EC 5.1.3.1). Catalysed by ribulose-phosphate 3-epimerase: rpe (APL_1820).
5) From the product of step 3: D-Ribulose 5-phosphate <=> D-Ribose 5-phosphate. D-Ribose 5-phosphate <=> D-Ribulose 5-phosphate (R01056, EC 5.3.1.6). Catalysed by ribose 5-phosphate isomerase A: rpiA (APL_1453).
6) D-Ribose 5-phosphate + D-Xylulose 5-phosphate <=> Sedoheptulose 7-phosphate + D-Glyceraldehyde 3-phosphate. Sedoheptulose 7-phosphate + D-Glyceraldehyde 3-phosphate <=> D-Ribose 5-phosphate + D-Xylulose 5-phosphate (R01641, EC 2.2.1.1). Catalysed by transketolase: tktA (APL_0983).
7) Sedoheptulose 7-phosphate + D-Glyceraldehyde 3-phosphate <=> D-Erythrose 4-phosphate + D-Fructose 6-phosphate (R08575, EC 2.2.1.2). Catalysed by transaldolase: mipB (APL_0062).
8) D-Erythrose 4-phosphate + D-Xylulose 5-phosphate <=> D-Fructose 6-phosphate + D-Glyceraldehyde 3-phosphate. D-Fructose 6-phosphate + D-Glyceraldehyde 3-phosphate <=> D-Erythrose 4-phosphate + D-Xylulose 5-phosphate (R01067, EC 2.2.1.1). Catalysed by transketolase: tktA.
9) D-Fructose 6-phosphate <=> alpha-D-Glucose 6-phosphate. alpha-D-Glucose 6-phosphate <=> D-Fructose 6-phosphate (R13199, EC 5.3.1.9). Catalysed by glucose-6-phosphate isomerase: pgi (APL_1137).
10) alpha-D-Glucose 6-phosphate <=> beta-D-Glucose 6-phosphate (R02739, EC 5.1.3.15, 5.3.1.9). Catalysed by glucose-6-phosphate 1-epimerase: APL_1919; glucose-6-phosphate isomerase: pgi.

## Ascorbate degradation, ascorbate => D-xylulose-5P (module M00550, complete in this genome)
1) Ascorbate <=> L-Ascorbate 6-phosphate. Protein N(pi)-phospho-L-histidine + Ascorbate <=> Protein histidine + L-Ascorbate 6-phosphate (R07671, EC 2.7.1.194). Catalysed by ascorbate PTS system EIIA or EIIAB component: ulaC (APL_1699); ascorbate PTS system EIIB component: ulaA (APL_1700), sgaB (APL_1715); ascorbate PTS system EIIC component: ulaA (APL_1700), ulaA (APL_1714).
2) L-Ascorbate 6-phosphate <=> 3-Dehydro-L-gulonate 6-phosphate. L-Ascorbate 6-phosphate + H2O <=> 3-Dehydro-L-gulonate 6-phosphate (R07677, EC 3.1.1.-). Catalysed by L-ascorbate 6-phosphate lactonase: ulaG (APL_1701).
3) 3-Dehydro-L-gulonate 6-phosphate <=> L-Xylulose 5-phosphate. 3-Dehydro-L-gulonate 6-phosphate + H+ <=> L-Xylulose 5-phosphate + CO2 (R07125, EC 4.1.1.85). Catalysed by 3-dehydro-L-gulonate-6-phosphate decarboxylase: ulaD (APL_1698).
4) L-Xylulose 5-phosphate <=> L-Ribulose 5-phosphate. L-Ribulose 5-phosphate <=> L-Xylulose 5-phosphate (R03244, EC 5.1.3.22). Catalysed by L-ribulose-5-phosphate 3-epimerase: APL_1703.
5) L-Ribulose 5-phosphate <=> D-Xylulose 5-phosphate (R05850, EC 5.1.3.4). Catalysed by L-ribulose-5-phosphate 4-epimerase: APL_1704.

## Phosphate acetyltransferase-acetate kinase pathway, acetyl-CoA => acetate (module M00579, complete in this genome)
1) Acetyl-CoA <=> Acetyl phosphate. Acetyl-CoA + Orthophosphate <=> CoA + Acetyl phosphate (R00230, EC 2.3.1.8). Catalysed by phosphate acetyltransferase: pta (APL_0644).
2) Acetyl phosphate <=> Acetate. ATP + Acetate <=> ADP + Acetyl phosphate (R00315, EC 2.7.2.1). Catalysed by acetate kinase: ackA (APL_0645).

## CAM (Crassulacean acid metabolism), dark (module M00168, complete in this genome)
1) Phosphoenolpyruvate + CO2 <=> Oxaloacetate. Orthophosphate + Oxaloacetate <=> H2O + Phosphoenolpyruvate + CO2 (R00345, EC 4.1.1.31). Catalysed by phosphoenolpyruvate carboxylase: pepC (APL_0339).
2) Oxaloacetate <=> (S)-Malate. (S)-Malate + NAD+ <=> Oxaloacetate + NADH + H+ (R00342, EC 1.1.1.37). Catalysed by malate dehydrogenase: mdh (APL_1296).

## Reductive pentose phosphate cycle (Calvin cycle) (module M00165, partly present)
1) CO2 + D-Ribulose 1,5-bisphosphate <=> 3-Phospho-D-glycerate. Reaction R00024. No gene is listed for this step.
2) 3-Phospho-D-glycerate <=> 3-Phospho-D-glyceroyl phosphate. ATP + 3-Phospho-D-glycerate <=> ADP + 3-Phospho-D-glyceroyl phosphate (R01512, EC 2.7.2.3). Catalysed by phosphoglycerate kinase: pgk (APL_1251).
3) 3-Phospho-D-glyceroyl phosphate <=> D-Glyceraldehyde 3-phosphate. D-Glyceraldehyde 3-phosphate + Orthophosphate + NAD+ <=> 3-Phospho-D-glyceroyl phosphate + NADH + H+ (R01061, EC 1.2.1.12). Catalysed by glyceraldehyde 3-phosphate dehydrogenase (phosphorylating): gapA (APL_0434).
4) D-Glyceraldehyde 3-phosphate <=> Glycerone phosphate (R01015, EC 5.3.1.1). Catalysed by triosephosphate isomerase (TIM): tpiA (APL_1925).
5) D-Glyceraldehyde 3-phosphate + Glycerone phosphate <=> D-Fructose 1,6-bisphosphate. D-Fructose 1,6-bisphosphate <=> Glycerone phosphate + D-Glyceraldehyde 3-phosphate (R01068, EC 4.1.2.13). Catalysed by fructose-bisphosphate aldolase, class II: fba (APL_1250).
6) D-Fructose 1,6-bisphosphate <=> D-Fructose 6-phosphate. D-Fructose 1,6-bisphosphate + H2O <=> D-Fructose 6-phosphate + Orthophosphate (R00762, EC 3.1.3.11). Catalysed by fructose-1,6-bisphosphatase II: glpX (APL_0624); fructose-1,6-bisphosphatase I: fbp (APL_1450).
7) D-Fructose 6-phosphate + D-Glyceraldehyde 3-phosphate <=> D-Erythrose 4-phosphate + D-Xylulose 5-phosphate. Reaction R01067 (tktA), as in step 8 of module M00004.
8) D-Erythrose 4-phosphate + Glycerone phosphate <=> Sedoheptulose 1,7-bisphosphate. Sedoheptulose 1,7-bisphosphate <=> Glycerone phosphate + D-Erythrose 4-phosphate (R01829, EC 4.1.2.13). Catalysed by fructose-bisphosphate aldolase, class II: fba.
9) From the product of step 7: D-Erythrose 4-phosphate + D-Fructose 6-phosphate <=> Sedoheptulose 7-phosphate + D-Glyceraldehyde 3-phosphate. Reaction R08575 (mipB), as in step 7 of module M00004.
10) From the product of step 8: Sedoheptulose 1,7-bisphosphate <=> Sedoheptulose 7-phosphate. Reaction R01845. No gene is listed for this step.
11) Sedoheptulose 7-phosphate + D-Glyceraldehyde 3-phosphate <=> D-Ribose 5-phosphate + D-Xylulose 5-phosphate. Reaction R01641 (tktA), as in step 6 of module M00004.
12) D-Ribose 5-phosphate <=> D-Ribulose 5-phosphate. Reaction R01056 (rpiA), as in step 5 of module M00004.
13) From the product of step 11: D-Xylulose 5-phosphate <=> D-Ribulose 5-phosphate. Reaction R01529 (rpe), as in step 4 of module M00004.
14) D-Ribulose 5-phosphate <=> D-Ribulose 1,5-bisphosphate. Reaction R01523. No gene is listed for this step.

## Formaldehyde assimilation, serine pathway (module M00346, partly present)
1) Glycine <=> L-Serine. 5,10-Methylenetetrahydrofolate + Glycine + H2O <=> Tetrahydrofolate + L-Serine (R00945, EC 2.1.2.1). Catalysed by glycine hydroxymethyltransferase: glyA (APL_0211).
2) L-Serine <=> Hydroxypyruvate. Reaction R00588. No gene is listed for this step.
3) Hydroxypyruvate <=> D-Glycerate. D-Glycerate + NAD+ <=> Hydroxypyruvate + NADH + H+ (R01388, EC 1.1.1.29). Catalysed by glycerate dehydrogenase: ldhA (APL_2039).
4) D-Glycerate <=> 2-Phospho-D-glycerate. D-Glycerate + ATP <=> 2-Phospho-D-glycerate + ADP (R08572, EC 2.7.1.165). Catalysed by glycerate 2-kinase: glxK (APL_0142).
5) 2-Phospho-D-glycerate <=> Phosphoenolpyruvate. 2-Phospho-D-glycerate <=> Phosphoenolpyruvate + H2O (R00658, EC 4.2.1.11). Catalysed by enolase 1/2/3: eno (APL_1113).
6) Phosphoenolpyruvate <=> Oxaloacetate. Reaction R00345 (pepC), as in step 1 of module M00168.
7) Oxaloacetate <=> (S)-Malate. Reaction R00342 (mdh), as in step 2 of module M00168.
8) (S)-Malate <=> L-Malyl-CoA. Reaction R01256. No gene is listed for this step.
9) L-Malyl-CoA <=> Glyoxylate. Reaction R00473. No gene is listed for this step.
10) Glyoxylate <=> Glycine. Reaction R00588. No gene is listed for this step.

## Semi-phosphorylative Entner-Doudoroff pathway, gluconate => glycerate-3P (module M00308, partly present)
1) D-Gluconic acid <=> 2-Dehydro-3-deoxy-D-gluconate. Reaction R01538. No gene is listed for this step.
2) 2-Dehydro-3-deoxy-D-gluconate <=> 2-Dehydro-3-deoxy-6-phospho-D-gluconate. ATP + 2-Dehydro-3-deoxy-D-gluconate <=> ADP + 2-Dehydro-3-deoxy-6-phospho-D-gluconate (R01541, EC 2.7.1.45). Catalysed by 2-dehydro-3-deoxygluconokinase: kdgK (APL_1019).
3) 2-Dehydro-3-deoxy-6-phospho-D-gluconate <=> D-Glyceraldehyde 3-phosphate + Pyruvate (R05605, EC 4.1.2.14). Catalysed by 2-dehydro-3-deoxyphosphogluconate aldolase / (4S)-4-hydroxy-2-oxoglutarate aldolase: eda (APL_1018).
4) D-Glyceraldehyde 3-phosphate <=> 3-Phospho-D-glyceroyl phosphate. Reaction R01061 (gapA), as in step 3 of module M00165.
5) 3-Phospho-D-glyceroyl phosphate <=> 3-Phospho-D-glycerate. Reaction R01512 (pgk), as in step 2 of module M00165.

## Ectoine biosynthesis, aspartate => ectoine (module M00033, partly present)
1) L-Aspartate <=> 4-Phospho-L-aspartate. ATP + L-Aspartate <=> ADP + 4-Phospho-L-aspartate (R00480, EC 2.7.2.4). Catalysed by aspartate kinase: lysC (APL_0710); bifunctional aspartokinase / homoserine dehydrogenase 1: thrA (APL_0250).
2) 4-Phospho-L-aspartate <=> L-Aspartate 4-semialdehyde. L-Aspartate 4-semialdehyde + Orthophosphate + NADP+ <=> 4-Phospho-L-aspartate + NADPH + H+ (R02291, EC 1.2.1.11). Catalysed by aspartate-semialdehyde dehydrogenase: asd (APL_0005).
3) L-Aspartate 4-semialdehyde <=> L-2,4-Diaminobutanoate. L-Glutamate + L-Aspartate 4-semialdehyde <=> 2-Oxoglutarate + L-2,4-Diaminobutanoate (R06977, EC 2.6.1.76). Catalysed by diaminobutyrate-2-oxoglutarate transaminase: argD (APL_1974).
4) L-2,4-Diaminobutanoate <=> N(gamma)-Acetyldiaminobutyrate. Reaction R06978. No gene is listed for this step.
5) N(gamma)-Acetyldiaminobutyrate <=> Ectoine. Reaction R06979. No gene is listed for this step.

## Denitrification, nitrate => nitrogen (module M00529, partly present)
1) Nitrate <=> Nitrite. Nitrite + Acceptor + H2O <=> Nitrate + Reduced acceptor (R00798, EC 1.7.99.-). Catalysed by nitrate reductase (cytochrome): napA (APL_1429); nitrate reductase (cytochrome), electron transfer subunit: napB (APL_1426).
* Alternative to step 1: Nitrate => Nitrite. 2 Ferrocytochrome + Nitrate <=> 2 Ferricytochrome + Nitrite + H2O (R03071, EC 1.9.6.1). Catalysed by nitrate reductase (cytochrome): napA.
2) Nitrite <=> Nitric oxide. Nitric oxide + H2O + Ferricytochrome c <=> Nitrite + Ferrocytochrome c + H+ (R00783, EC 1.7.2.1). Catalysed by nitrite reductase (NO-forming): sufI (APL_2035). Alternatively: Nitric oxide + H2O + Oxidized azurin <=> Nitrite + Reduced azurin + H+ (R00785, EC 1.7.2.1). Catalysed by nitrite reductase (NO-forming): sufI.
3) Nitric oxide <=> Nitrous oxide. Reaction R00294. No gene is listed for this step.
4) Nitrous oxide <=> Nitrogen. Reaction R02804. No gene is listed for this step.

## Further reactions
* Acetyl-CoA <=> Malonyl-CoA. ATP + Acetyl-CoA + HCO3- <=> ADP + Orthophosphate + Malonyl-CoA (R00742, EC 6.4.1.2). Catalysed by acetyl-CoA carboxylase, biotin carboxylase subunit: accC (APL_1865); acetyl-CoA carboxylase carboxyl transferase subunit alpha: accA (APL_1486); acetyl-CoA carboxylase carboxyl transferase subunit beta: accD (APL_0631); acetyl-CoA carboxylase biotin carboxyl carrier protein: accB (APL_1864).
* 3-Hydroxypropionyl-CoA <=> Propenoyl-CoA. 3-Hydroxypropionyl-CoA <=> Propenoyl-CoA + H2O (R03045, EC 4.2.1.17). Catalysed by 3-hydroxyacyl-CoA dehydrogenase / enoyl-CoA hydratase / 3-hydroxybutyryl-CoA epimerase: fadJ (APL_0888).
* Succinate <=> Fumarate. Quinone + Succinate <=> Hydroquinone + Fumarate (R02164, EC 1.3.5.1). Catalysed by succinate dehydrogenase flavoprotein subunit: frdA (APL_1529); succinate dehydrogenase iron-sulfur subunit: frdB (APL_1528); succinate dehydrogenase subunit C: frdC (APL_1527); succinate dehydrogenase subunit D: frdD (APL_1526).
* Fumarate <=> (S)-Malate. (S)-Malate <=> Fumarate + H2O (R01082, EC 4.2.1.2). Catalysed by fumarate hydratase, class II: fumC (APL_1757).
* Crotonoyl-CoA <=> (S)-3-Hydroxybutanoyl-CoA. (S)-3-Hydroxybutanoyl-CoA <=> Crotonoyl-CoA + H2O (R03026, EC 4.2.1.17). Catalysed by 3-hydroxyacyl-CoA dehydrogenase / enoyl-CoA hydratase / 3-hydroxybutyryl-CoA epimerase: fadJ.
* (S)-3-Hydroxybutanoyl-CoA <=> Acetoacetyl-CoA. (S)-3-Hydroxybutanoyl-CoA + NAD+ <=> Acetoacetyl-CoA + NADH + H+ (R01975, EC 1.1.1.35). Catalysed by 3-hydroxyacyl-CoA dehydrogenase / enoyl-CoA hydratase / 3-hydroxybutyryl-CoA epimerase: fadJ.
* Acetoacetyl-CoA <=> Acetyl-CoA. 2 Acetyl-CoA <=> CoA + Acetoacetyl-CoA (R00238, EC 2.3.1.16). Catalysed by acetyl-CoA acyltransferase: fadI (APL_0887).
* Acetaldehyde <=> Acetyl-CoA. Acetaldehyde + CoA + NAD+ <=> Acetyl-CoA + NADH + H+ (R00228, EC 1.2.1.10). Catalysed by acetaldehyde dehydrogenase / alcohol dehydrogenase: adh2 (APL_1011).
* Succinate <=> Succinyl-CoA. ATP + Succinate + CoA <=> ADP + Orthophosphate + Succinyl-CoA (R00405, EC 6.2.1.5). Catalysed by succinyl-CoA synthetase alpha subunit: sucD (APL_0451); succinyl-CoA synthetase beta subunit: sucC (APL_0452).
* 2-Oxoglutarate <=> L-Glutamate. L-Glutamate + NADP+ + H2O <=> 2-Oxoglutarate + Ammonia + NADPH + H+ (R00248, EC 1.4.1.4). Catalysed by glutamate dehydrogenase (NADP+): gdhA (APL_0427).
* (R)-2-Hydroxyglutarate <=> 2-Oxoglutarate (R13036, EC 1.1.-.-). Catalysed by (R)-2-hydroxyglutarate dehydrogenase: APL_1422.
* 5-Carboxy-2-pentenoyl-CoA <=> (3S)-3-Hydroxyadipyl-CoA. 5-Carboxy-2-pentenoyl-CoA + H2O <=> (3S)-3-Hydroxyadipyl-CoA (R06942, EC 4.2.1.17). Catalysed by 3-hydroxyacyl-CoA dehydrogenase / enoyl-CoA hydratase / 3-hydroxybutyryl-CoA epimerase: fadJ.
* (3S)-3-Hydroxyadipyl-CoA <=> 3-Oxoadipyl-CoA. (3S)-3-Hydroxyadipyl-CoA + NAD+ <=> 3-Oxoadipyl-CoA + NADH + H+ (R06941, EC 1.1.1.35). Catalysed by 3-hydroxyacyl-CoA dehydrogenase / enoyl-CoA hydratase / 3-hydroxybutyryl-CoA epimerase: fadJ.
* 3-Oxoadipyl-CoA <=> Succinyl-CoA. Succinyl-CoA + Acetyl-CoA <=> CoA + 3-Oxoadipyl-CoA (R00829, EC 2.3.1.16). Catalysed by acetyl-CoA acyltransferase: fadI.
* Formate + Tetrahydrofolate <=> 10-Formyltetrahydrofolate. Tetrahydrofolate + Formate + ATP <=> ADP + Orthophosphate + 10-Formyltetrahydrofolate (R00943, EC 6.3.4.3). Catalysed by formate--tetrahydrofolate ligase: fhs (APL_0466).
* 10-Formyltetrahydrofolate <=> 5,10-Methenyltetrahydrofolate. 5,10-Methenyltetrahydrofolate + H2O <=> 10-Formyltetrahydrofolate + H+ (R01655, EC 3.5.4.9). Catalysed by methylenetetrahydrofolate dehydrogenase (NADP+) / methenyltetrahydrofolate cyclohydrolase: folD (APL_0897).
* 5,10-Methenyltetrahydrofolate <=> 5,10-Methylenetetrahydrofolate. 5,10-Methylenetetrahydrofolate + NADP+ <=> 5,10-Methenyltetrahydrofolate + NADPH (R01220, EC 1.5.1.5). Catalysed by methylenetetrahydrofolate dehydrogenase (NADP+) / methenyltetrahydrofolate cyclohydrolase: folD.
* 5,10-Methylenetetrahydrofolate <=> 5-Methyltetrahydrofolate. 5-Methyltetrahydrofolate + NAD+ <=> 5,10-Methylenetetrahydrofolate + NADH + H+ (R07168, EC 1.5.1.54). Catalysed by methylenetetrahydrofolate reductase (NADH): metF (APL_0854).
* (2R)-3-Sulfolactate <=> 3-Sulfopyruvate. (2R)-3-Sulfolactate + NAD+ <=> 3-Sulfopyruvate + NADH + H+ (R07136, EC 1.1.1.37). Catalysed by malate dehydrogenase: mdh.
* D-Fructose 6-phosphate <=> D-Fructose 1,6-bisphosphate. ATP + D-Fructose 6-phosphate <=> ADP + D-Fructose 1,6-bisphosphate (R00756, EC 2.7.1.11). Catalysed by 6-phosphofructokinase 1: pfkA (APL_1124).
* Oxaloacetate <=> Phosphoenolpyruvate. ATP + Oxaloacetate <=> ADP + Phosphoenolpyruvate + CO2 (R00341, EC 4.1.1.49). Catalysed by phosphoenolpyruvate carboxykinase (ATP): pckA (APL_0800).
* (S)-Malate <=> Pyruvate + CO2. (S)-Malate + NADP+ <=> Pyruvate + CO2 + NADPH + H+ (R00216, EC 1.1.1.40). Catalysed by malate dehydrogenase (oxaloacetate-decarboxylating)(NADP+): maeB (APL_0486).
* Sulfate <=> Adenylyl sulfate. ATP + Sulfate <=> Diphosphate + Adenylyl sulfate (R00529, EC 2.7.7.4). Catalysed by sulfate adenylyltransferase subunit 1: cysN (APL_1844).
* Sulfite <=> Hydrogen sulfide. Hydrogen sulfide + 3 NADP+ + 3 H2O <=> Sulfite + 3 NADPH + 3 H+ (R00858, EC 1.8.1.2). Catalysed by sulfite reductase (NADPH) flavoprotein alpha-component: cysJ (APL_1843); sulfite reductase (NADPH) hemoprotein beta-component: cysI (APL_1842).
* Nitrite <=> Ammonia. Ammonia + 2 H2O + 6 Ferricytochrome c <=> Nitrite + 6 Ferrocytochrome c + 6 H+ (R05712, EC 1.7.2.2). Catalysed by nitrite reductase (cytochrome c-552): nrfA (APL_0100).
* (S)-Malate <=> Oxaloacetate. (S)-Malate + Quinone <=> Oxaloacetate + Hydroquinone (R00361, EC 1.1.5.4). Catalysed by malate dehydrogenase (quinone): mqo (APL_1414).
* Acetaldehyde <=> Acetate. Acetaldehyde + NAD+ + H2O <=> Acetate + NADH + H+ (R00710, EC 1.2.1.3). Catalysed by aldehyde dehydrogenase (NAD+): aldA (APL_2011).
* Ethylene glycol <=> Glycolaldehyde. Ethylene glycol + NAD+ <=> Glycolaldehyde + NADH + H+ (R01781, EC 1.1.1.77). Catalysed by lactaldehyde reductase: APL_1689.
* Glycolate <=> Glyoxylate. Glycolate + NAD+ <=> Glyoxylate + NADH + H+ (R00717, EC 1.1.1.29). Catalysed by glycerate dehydrogenase: ldhA.
* Pyruvate <=> Phosphoenolpyruvate. ATP + Pyruvate <=> ADP + Phosphoenolpyruvate (R00200, EC 2.7.1.40). Catalysed by pyruvate kinase: pykA (APL_0187).
* Pyruvate <=> Acetyl-CoA. Pyruvate + CoA + NAD+ <=> Acetyl-CoA + CO2 + NADH + H+ (R00209, EC 1.2.1.104). Catalysed by pyruvate dehydrogenase E1 component: aceE (APL_0773); dihydrolipoyl dehydrogenase: lpdA (APL_0771); pyruvate dehydrogenase E2 component (dihydrolipoyllysine-residue acetyltransferase): aceF (APL_0772).
* Pyruvate <=> Acetyl-CoA. Acetyl-CoA + Formate <=> CoA + Pyruvate (R00212, EC 2.3.1.54). Catalysed by formate C-acetyltransferase: pflB (APL_1036).
* 2-Oxoglutarate <=> Succinyl-CoA. 2-Oxoglutarate + CoA + NAD+ <=> Succinyl-CoA + CO2 + NADH + H+ (R08549, EC 1.2.1.105). Catalysed by 2-oxoglutarate dehydrogenase E1 component: sucA (APL_0455); dihydrolipoyl dehydrogenase: lpdA; 2-oxoglutarate dehydrogenase E2 component (dihydrolipoamide succinyltransferase): sucB (APL_0454).
* L-Glutamate <=> L-Glutamyl-tRNA(Glu). tRNA(Glu) + L-Glutamate + ATP <=> L-Glutamyl-tRNA(Glu) + Diphosphate + AMP (R05578, EC 6.1.1.17). Catalysed by glutamyl-tRNA synthetase: gltX (APL_1275).
